Sulfur metabolism - Staphylococcus aureus subsp. aureus LGA251 (MRSA)
KEGG pathway suf00920
Organism: Staphylococcus aureus subsp. aureus LGA251 (MRSA) (Prokaryotes > Bacteria > Bacilli > Staphylococcus)
The steps and any description are KEGG's general ones. This genome's genes are matched to them by orthology.
Class: Metabolism > Energy metabolism

Cysteine biosynthesis, serine => cysteine (module M00021, complete in this genome):
1. L-Serine => O-Acetyl-L-serine. L-Serine + Acetyl-CoA <=> O-Acetyl-L-serine + CoA (R00586, EC 2.3.1.30). Catalysed by serine O-acetyltransferase: cysE (SARLGA251_04640).
2. O-Acetyl-L-serine + Hydrogen sulfide => L-Cysteine. O-Acetyl-L-serine + Hydrogen sulfide <=> L-Cysteine + Acetate (R00897, EC 2.5.1.47). Catalysed by cysteine synthase: SARLGA251_04470.

Further reactions:
* Sulfite <=> Hydrogen sulfide. Hydrogen sulfide + 3 NADP+ + 3 H2O <=> Sulfite + 3 NADPH + 3 H+ (R00858, EC 1.8.1.2). Catalysed by sulfite reductase (NADPH) flavoprotein alpha-component: cysJ (SARLGA251_23920).
* 3'-Phosphoadenylyl sulfate => Adenylyl sulfate. 3'-Phosphoadenylyl sulfate + H2O <=> Adenylyl sulfate + Orthophosphate (R00508, EC 3.1.3.7). Catalysed by bifunctional oligoribonuclease and PAP phosphatase NrnA: SARLGA251_15950.
* O-Succinyl-L-homoserine + Hydrogen sulfide => Succinate + L-Homocysteine. O-Succinyl-L-homoserine + Hydrogen sulfide <=> L-Homocysteine + Succinate (R01288, EC 2.5.1.48). Catalysed by cystathionine gamma-synthase: SARLGA251_03210.
* L-Homocysteine => Hydrogen sulfide. L-Homocysteine + H2O <=> Hydrogen sulfide + Ammonia + 2-Oxobutanoate (R01283, EC 4.4.1.2). Catalysed by cystathionine gamma-lyase / homocysteine desulfhydrase: SARLGA251_03940.
* Hydrogen sulfide => Polysulfide. n Hydrogen sulfide + n Quinone <=> Polysulfide + n Hydroquinone (R10152, EC 1.8.5.4). Catalysed by sulfide:quinone oxidoreductase: SARLGA251_00670.
* L-Homoserine => O-Succinyl-L-homoserine. Succinyl-CoA + L-Homoserine <=> CoA + O-Succinyl-L-homoserine (R01777, EC 2.3.1.46). Catalysed by homoserine O-acetyltransferase/O-succinyltransferase: SARLGA251_00120.
* Alkanesulfonate => Sulfite. Alkanesulfonate + Reduced FMN + Oxygen <=> Aldehyde + FMN + Sulfite + H2O (R07210, EC 1.14.14.5). Catalysed by FMN reductase: SARLGA251_03000.
* Methanesulfonic acid => Sulfite. Methanesulfonic acid + Reduced FMN + Oxygen <=> FMN + Sulfite + H2O + Formaldehyde (R10206, EC 1.14.14.34, 1.14.14.5). Catalysed by FMN reductase: SARLGA251_03000.

Modules complete in this genome:
* Cysteine biosynthesis, serine => cysteine (M00021)
